One subsystem of 2702.103 (emmamglass/Gardnerella_Pangenome), a genome-scale metabolic model of Gardnerella vaginalis: 13 reactions and 8 genes.
The model file names no subsystems; reactions are grouped by the subsystem or pathway that their identifiers have in BiGG, VMH, KEGG or MetaCyc, so a group may be only a fragment of its pathway.
Gene identifiers with a prefix, such as gvg:HMPREF0421_20275, appear to be sequence matches in KEGG and can belong to other species.

1. Formate--Tetrahydrofolate Ligase, EC 6.3.4.3
   Tetrahydrofolate + ATP + Formate ⇌ 10-Formyltetrahydrofolate + ADP + Phosphate  (cytosol)
   Genes: gvg:HMPREF0421_20275

2. Methenyltetrahydrofolate Cyclohydrolase, EC 3.5.4.9
   H+ + 10-Formyltetrahydrofolate ⇌ 5-10-Methenyltetrahydrofolate + H2O  (cytosol)
   Genes: gvg:HMPREF0421_20985

3. Methylenetetrahydrofolate Dehydrogenase (Nadp+), EC 1.5.1.5
   NADPH + 5-10-Methenyltetrahydrofolate ⇌ 5-10-Methylenetetrahydrofolate + NADP  (cytosol)
   Genes: gvg:HMPREF0421_20985

4. 5-Methyltetrahydrofolate:Nad+ Oxidoreductase, EC 1.5.1.20
   NADH + H+ + 5-10-Methylenetetrahydrofolate ⇌ 5-Methyltetrahydrofolate + NAD  (cytosol)
   Genes: gvh:HMPREF9231_0818

5. 5,10-methylenetetrahydrofolate reductase (FADH)-(NADP), EC 1.5.1.20
   NADPH + H+ + 5-10-Methylenetetrahydrofolate ⇌ NADP + 5-Methyltetrahydrofolate  (cytosol)
   Genes: gvh:HMPREF9231_0818

6. N2-Formyl-N1-(5-phospho-D-ribosyl)glycinamide formyltransferase, EC 2.1.2.2
   N-Formyl-GAR + 2 H+ + Tetrahydrofolate ⇌ H2O + 5-10-Methenyltetrahydrofolate + GAR  (cytosol)
   Genes: gvg:HMPREF0421_20872

7. 10-Formyltetrahydrofolate:L-methionyl-tRNA N-formyltransferase, EC 2.1.2.9
   L-Methionyl-tRNA + 10-Formyltetrahydrofolate ⇌ N-Formylmethionyl-tRNA + H+ + Tetrahydrofolate  (cytosol)
   Genes: gvh:HMPREF9231_0777 or thep:DYI95_004580 or tmr:Tmar_0918

8. 5,6,7,8-Tetrahydrofolate:Nadp+ Oxidoreductase, EC 1.5.1.3
   Folate + 2 NADPH + 2 H+ ⇌ 2 NADP + Tetrahydrofolate  (cytosol)
   Genes: gvg:HMPREF0421_20548

9. 5,6,7,8-tetrahydrofolate:NADP+ oxidoreductase, EC 1.5.1.3
   NADP + Tetrahydrofolate ⇌ NADPH + H+ + Dihydrofolate  (cytosol)
   Genes: gvg:HMPREF0421_20548

10. Dihydrofolate:NAD+ oxidoreductase, EC 1.5.1.3
   NAD + Dihydrofolate ⇌ NADH + H+ + Folate  (cytosol)
   Genes: gvg:HMPREF0421_20548

11. 5,6,7,8-Tetrahydrofolate:NAD+ oxidoreductase, EC 1.5.1.3
   2 NAD + Tetrahydrofolate ⇌ 2 NADH + 2 H+ + Folate  (cytosol)
   Genes: gvg:HMPREF0421_20548

12. Dihydrofolate:NADP+ oxidoreductase, EC 1.5.1.3
   NADP + Dihydrofolate ⇌ NADPH + H+ + Folate  (cytosol)
   Genes: gvg:HMPREF0421_20548

13. 5,6,7,8-Tetrahydrofolate:NAD+ oxidoreductase, EC 1.5.1.3
   NADH + H+ + Dihydrofolate ⇌ NAD + Tetrahydrofolate  (cytosol)
   Genes: gvg:HMPREF0421_20548

Subsystem: One carbon pool by folate